Reactions with no subsystem in an organism or community that the file does not name
Subsystem of bin_101 (msysbio/microbetag), a genome-scale metabolic model of an organism or community that the file does not name. It holds 192 reactions and 6 genes.

reaction | equation | compartment | EC | gene rule | PMID
ALCDpp: Alcohol dehydrogenase  forward rxn  ethanol   acetaldehyde | Ethanol + Pyrroloquinoline-quinone => Acetaldehyde + Reduced pyrroloquinoline-quinone | periplasm | - | - | -
CTPS1_2: CTP synthase (NH3) | ATP + Ammonia + UTP => ADP + CTP + H+ + Phosphate | cytosol | - | c_000000005852_33216_34841__ | -
Growth: Biomass reaction | 0.000223 10-Formyltetrahydrofolate + 0.513689 L-Alanine + 0.000223 S-Adenosyl-L-methionine + 0.295792 L-Arginine + 0.241055 L-Asparagine + 0.241055 L-Aspartate + 54.1248 ATP + 0.005205 Calcium + 0.005205 Chloride + 0.000576 CoA + 0.0001 Co2+ + 0.133508 CTP + 0.000709 Copper + 0.09158 L-Cysteine + 0.026166 DATP + 0.027017 DCTP + 0.027017 DGTP + 0.026166 DTTP + 0.000223 FAD + 0.006715 Fe2+ + 0.007808 Iron (Fe3+) + 0.26316 L-Glutamine + 0.26316 L-Glutamate + 0.612638 Glycine + 0.215096 GTP + 48.6015 H2O + 0.094738 L-Histidine + 0.290529 L-Isoleucine + 0.195193 Potassium + 0.450531 L-Leucine + 0.343161 L-Lysine + 0.153686 L-Methionine + 0.008675 Magnesium + 0.000223 5,10-Methylenetetrahydrofolate + 0.000691 Manganese + 0.0001 Menaquinol 8 + 0.001831 NAD+ + 0.000447 NADP+ + 0.185265 L-Phenylalanine + 0.221055 L-Proline + 0.000223 Pyridoxal 5'-phosphate + 0.000223 Riboflavin C17H20N4O6 + 0.215792 L-Serine + 0.004338 Sulfate + 0.000223 5,6,7,8-Tetrahydrofolate + 0.000223 Thiamine diphosphate + 0.253687 L-Threonine + 0.056843 L-Tryptophan + 0.137896 L-Tyrosine + 0.1 Undecaprenyl-diphospho-N-acetylmuramoyl-(N-acetylglucosamine)-L-ala-D-glu-meso-2,6-diaminopimeloyl-D-ala-D-ala + 0.144104 UTP + 0.423162 L-Valine + 0.000341 Zinc => 53.95 ADP + 53.95 H+ + 53.9457 Phosphate + 0.773903 Diphosphate | cytosol | - | - | -
DHNAOT_1: 1 4 dihydroxy 2 naphthoate octaprenyltransferase | 1,4-Dihydroxy-2-naphthoate + NAD+ + All-trans-Octaprenyl diphosphate => 2-Demethylmenaquinone 8 + CO2 + NADH + Diphosphate | cytosol | - | - | -
NOX: NADH oxidase | H+ + NADH + O2 => Hydrogen peroxide + NAD+ | cytosol | 1.6.3.1, 1.6.3.3 | c_000000143260_1489_2739__ and c_000000143260_1_1492__ | -
ORNCD_1: Ornithine cyclodeaminase | L Ornithine => H+ + Ammonia + L-Proline | cytosol | - | c_000000007050_10644_11612__ | -
aratry1: Aromatic amino acid aminotransferase tryptophan | 4-Methyl-2-oxopentanoate + L-Tryptophan <=> Indolepyruvate + L-Leucine | cytosol | - | - | -
EX_26dap__M_e: Meso-2,6-Diaminoheptanedioate exchange | Meso-2,6-Diaminoheptanedioate <=> | extracellular space | - | - | -
EX_2ddglcn_e: 2-Dehydro-3-deoxy-D-gluconate exchange | 2-Dehydro-3-deoxy-D-gluconate <=> | extracellular space | - | - | -
EX_2mpa_e: 2 methylpropanoic acid exchange | 2 methylpropanoic acid <=> | extracellular space | - | - | -
EX_3amp_e: 3'-AMP exchange | 3 AMP <=> | extracellular space | - | - | -
EX_3cmp_e: 3'-cmp exchange | 3 CMP <=> | extracellular space | - | - | -
EX_3oxoadp_e: EX 3oxoadp LPAREN e RPAREN | 3-Oxoadipate <=> | extracellular space | - | - | -
EX_4abutn_e: Exchange of 4-ammoniobutanal | 4-Aminobutanal <=> | extracellular space | - | - | -
EX_4hphac_e: 4 hydroxyphenylacetate exchange | 4-Hydroxyphenylacetate <=> | extracellular space | - | - | -
EX_4hpro_LT_e: Exchange reaction for hydroxy proline | Trans 4 Hydroxy L proline <=> | extracellular space | - | - | -
EX_5drib_e | 5'-deoxyribose <=> | extracellular space | - | - | -
EX_5mdru1p_e | 5-Methylthio-5-deoxy-D-ribulose 1-phosphate <=> | extracellular space | - | - | -
EX_5mtr_e: 5-Methylthio-D-ribose exchange | 5-Methylthio-D-ribose <=> | extracellular space | - | - | -
EX_LalaLglu_e: L-alanine-L-glutamate exchange | L-alanine-L-glutamate <=> | extracellular space | - | - | -
EX_Lcyst_e: L-Cysteate exchange | L-Cysteate <=> | extracellular space | - | - | -
EX_R3hdec4e_e: R  3 Hydroxy 4Z decenic acid exchange | 3 Hydroxy 4Z decenic acid <=> | extracellular space | - | - | -
EX_R_3hdcaa_e: R  3 hydroxydecanoic acid exchange | 3 hydroxydecanoic acid <=> | extracellular space | - | - | -
EX_abg4_e | 4-aminobenzoate-glutamate <=> | extracellular space | - | - | -
EX_ac_e: Acetate exchange | Acetate <=> | extracellular space | - | - | -
EX_acald_e: Acetaldehyde exchange | Acetaldehyde <=> | extracellular space | - | - | -
EX_acglu_e: Exchange of N-Acetyl-L-Glutamate | N-Acetyl-L-glutamate <=> | extracellular space | - | - | -
EX_acmana_e: N-Acetyl-D-mannosamine exchange | N-Acetyl-D-mannosamine <=> | extracellular space | - | - | -
EX_acnam_e: N-Acetylneuraminate exchange | N-Acetylneuraminate <=> | extracellular space | - | - | -
EX_actn__R_e: EX actn R LPAREN e RPAREN | R Acetoin <=> | extracellular space | - | - | -
EX_ad_e: EX ad LPAREN e RPAREN | Acetamide <=> | extracellular space | - | - | -
EX_agm_e: Agmatine exchange | Agmatine <=> | extracellular space | - | - | -
EX_ala_L_asp__L_e: Ala L asp L exchange | Ala L asp L <=> | extracellular space | - | - | -
EX_ala_L_glu__L_e: Ala L glu L exchange | Ala L glu L <=> | extracellular space | - | - | -
EX_ala_L_thr__L_e | Ala-L-Thr-L <=> | extracellular space | - | - | -
EX_ala__D_e: D-Alanine exchange | D-Alanine <=> | extracellular space | - | - | -
EX_ala__L_e: L-Alanine exchange | L-Alanine <=> | extracellular space | - | - | -
EX_ala_gln_e: Ala-gln exchange | Ala-Gln <=> | extracellular space | - | - | -
EX_ala_his_e: Ala-His exchange | Ala-His <=> | extracellular space | - | - | -
EX_ala_leu_e: Ala-leu exchange | Ala-Leu <=> | extracellular space | - | - | -
EX_alaala_e: D-Alanyl-D-alanine exchange | D-Alanyl-D-alanine <=> | extracellular space | - | - | -
EX_alagly_e: L-alanylglycine exchange | L-alanylglycine <=> | extracellular space | - | - | -
EX_anhgm_e: N-Acetyl-D-glucosamine(anhydrous)N-Acetylmuramic acid exchange | N-Acetyl-D-glucosamine(anhydrous)N-Acetylmuramic acid <=> | extracellular space | - | - | -
EX_arab__L_e: L-Arabinose exchange | L-Arabinose <=> | extracellular space | - | - | -
EX_arg__L_e: L-Arginine exchange | L-Arginine <=> | extracellular space | - | - | -
EX_asn__L_e: L-Asparagine exchange | L-Asparagine <=> | extracellular space | - | - | -
EX_asp__L_e: L-Aspartate exchange | L-Aspartate <=> | extracellular space | - | - | -
EX_bz_e: Benzoate exchange | Benzoate <=> | extracellular space | - | - | -
EX_ca2_e: Calcium exchange | Calcium <=> | extracellular space | 3.6.3.8 | - | -
EX_cellb_e: Cellobiose exchange | Cellobiose <=> | extracellular space | - | - | -
EX_cgly_e: Cys-Gly exchange | Cys Gly <=> | extracellular space | - | - | -
EX_ch4s_e: EX ch4s LPAREN e RPAREN | Methanethiol <=> | extracellular space | - | - | -
EX_chol_e: Choline exchange | Choline <=> | extracellular space | - | - | -
EX_chols_e: EX chols LPAREN e RPAREN | Choline sulfate <=> | extracellular space | - | - | -
EX_chor_e: Chorismate exchange | Chorismate <=> | extracellular space | - | - | -
EX_cit_e: Citrate exchange | Citrate <=> | extracellular space | - | - | -
EX_cl_e: Chloride exchange | Chloride <=> | extracellular space | - | - | -
EX_co2_e: CO2 exchange | CO2 <=> | extracellular space | - | - | -
EX_co_e: EX co LPAREN e RPAREN | Carbon monoxide <=> | extracellular space | - | - | -
EX_coa_e: EX coa LPAREN e RPAREN | CoA <=> | extracellular space | - | - | -
EX_cobalt2_e: Co2+ exchange | Co2+ <=> | extracellular space | - | - | -
EX_crn_e: L-Carnitine exchange | L-Carnitine <=> | extracellular space | - | - | -
EX_cu2_e: Cu2+ exchange | Copper <=> | extracellular space | - | - | -
EX_cys__L_e: L-Cysteine exchange | L-Cysteine <=> | extracellular space | - | - | -
EX_cyst__L_e: L Cystine exchange | L-Cystathionine <=> | extracellular space | - | - | -
EX_dca_e: Decanoate (n-C10:0) exchange | Decanoate (n-C10:0) <=> | extracellular space | - | - | -
EX_drib_e: Deoxy D Ribose exchange | Deoxyribose <=> | extracellular space | - | - | -
EX_f6p_e: D-fructose 6-phosphate exchange | D-Fructose 6-phosphate <=> | extracellular space | - | - | -
EX_fe2_e: Fe2+ exchange | Fe2+ <=> | extracellular space | - | - | -
EX_fe3_e: Fe3+ exchange | Iron (Fe3+) <=> | extracellular space | - | - | -
EX_fe3dcit_e: Fe(III)dicitrate exchange | Fe(III)dicitrate <=> | extracellular space | - | - | -
EX_fe3pyovd_kt_e: Ferrypyoverdine  P putida KT2440 specific  exchange | Ferrypyoverdine P putida KT2440 specific <=> | extracellular space | - | - | -
EX_fol_e: EX fol LPAREN e RPAREN | Folate <=> | extracellular space | - | - | -
EX_fuc_e | L-fuculose <=> | extracellular space | - | - | -
EX_fum_e: Fumarate exchange | Fumarate <=> | extracellular space | - | - | -
EX_gal_bD_e: Beta D-Galactose exchange | Beta D-Galactose <=> | extracellular space | - | - | -
EX_glc__D_e: D-Glucose exchange | D-Glucose <=> | extracellular space | - | - | -
EX_glc__aD_e | Alpha D-glucose <=> | extracellular space | - | - | -
EX_glcn_e: D-Gluconate exchange | D-Gluconate <=> | extracellular space | - | - | -
EX_gln__L_e: L-Glutamine exchange | L-Glutamine <=> | extracellular space | - | - | -
EX_glu__D_e: D Glutamate exchange | D-Glutamate <=> | extracellular space | - | - | -
EX_glu__L_e: L-Glutamate exchange | L-Glutamate <=> | extracellular space | - | - | -
EX_glutar_e: Glutarate exchange | Glutarate <=> | extracellular space | - | - | -
EX_gly_asn__L_e: Gly asn L exchange | Gly asn L <=> | extracellular space | - | - | -
EX_gly_asp__L_e: Gly asp L exchange | Gly asp L <=> | extracellular space | - | - | -
EX_gly_cys_e: Gly-cys exchange | Gly-Cys <=> | extracellular space | - | - | -
EX_gly_e: Glycine exchange | Glycine <=> | extracellular space | - | - | -
EX_gly_gln_e | Gly-Gln <=> | extracellular space | - | - | -
EX_gly_glu__L_e: Gly glu L exchange | Gly glu L <=> | extracellular space | - | - | -
EX_gly_leu_e | Gly-Leu <=> | extracellular space | - | - | -
EX_gly_met_e: Gly-met exchange | Gly-Met <=> | extracellular space | - | - | -
EX_gly_phe_e: Gly-Phe exchange | Gly-Phe <=> | extracellular space | - | - | -
EX_gly_pro__L_e: Gly pro L exchange | Gly pro L C7H12N2O3 <=> | extracellular space | - | - | -
EX_gly_tyr_e: Gly-tyr exchange | Gly-Tyr <=> | extracellular space | - | - | -
EX_glyb_e: Glycine betaine exchange | Glycine betaine <=> | extracellular space | - | - | -
EX_glyc3p_e: Glycerol 3-phosphate exchange | Glycerol 3-phosphate <=> | extracellular space | - | - | -
EX_glyclt_e: Glycolate exchange | Glycolate <=> | extracellular space | - | - | -
EX_glyglygln_e | Glycine-glycine-glutamine tripeptide <=> | extracellular space | - | - | -
EX_gmp_e: GMP exchange | GMP <=> | extracellular space | - | - | -
EX_gthrd_e: Reduced glutathione exchange | Reduced glutathione <=> | extracellular space | - | - | -
EX_h2_e: H2 exchange | Hydrogen <=> | extracellular space | - | - | -
EX_h2o_e: H2O exchange | H2O <=> | extracellular space | - | - | -
EX_h2s_e: Hydrogen sulfide exchange | Hydrogen sulfide <=> | extracellular space | - | - | -
EX_h_e: H+ exchange | H+ <=> | extracellular space | - | - | -
EX_ham_e | Hydroxylamine <=> | extracellular space | - | - | -
EX_hco3_e: EX hco3 LPAREN e RPAREN | Bicarbonate <=> | extracellular space | - | - | -
EX_his__L_e: L-Histidine exchange | L-Histidine <=> | extracellular space | - | - | -
EX_hom__L_e: L-Homoserine exchange | L-Homoserine <=> | extracellular space | - | - | -
EX_hxa_e: Hexanoate (n-C6:0) exchange | Hexanoate (n-C6:0) <=> | extracellular space | - | - | -
EX_hxan_e: Hypoxanthine exchange | Hypoxanthine <=> | extracellular space | - | - | -
EX_ile__L_e: L-Isoleucine exchange | L-Isoleucine <=> | extracellular space | - | - | -
EX_istfrnA_e | Iron bound extracellular staphyloferrin A <=> | extracellular space | - | - | -
EX_istfrnB_e | Iron bound extracellular staphyloferrin B <=> | extracellular space | - | - | -
EX_k_e: K+ exchange | Potassium <=> | extracellular space | - | - | -
EX_lac__L_e: L-Lactate exchange | L-Lactate <=> | extracellular space | - | - | -
EX_lcts_e: Lactose exchange | Lactose <=> | extracellular space | - | - | -
EX_leu__L_e: L-Leucine exchange | L-Leucine <=> | extracellular space | - | - | -
EX_lys__L_e: L-Lysine exchange | L-Lysine <=> | extracellular space | - | - | -
EX_lysglugly_e | Lysine-glutamine-glycine tripeptide <=> | extracellular space | - | - | -
EX_mal__L_e: L-Malate exchange | L-Malate <=> | extracellular space | - | - | -
EX_malt_e: Maltose exchange | Maltose <=> | extracellular space | - | - | -
EX_malthp_e: EX malthp LPAREN e RPAREN | Maltoheptaose <=> | extracellular space | - | - | -
EX_malthx_e: Maltohexaose exchange | Maltohexaose <=> | extracellular space | - | - | -
EX_malttr_e: Maltotriose exchange | Maltotriose <=> | extracellular space | - | - | -
EX_man_e: D-Mannose exchange | D-Mannose <=> | extracellular space | - | - | -
EX_manb_e: Mannobiose (beta-1,4) exchange | Mannobiose (beta-1,4) <=> | extracellular space | - | - | -
EX_mantr_e: Mannotriose (beta-1,4) exchange | Mannotriose (beta-1,4) <=> | extracellular space | - | - | -
EX_melib_e: Melibiose exchange | Melibiose <=> | extracellular space | - | - | -
EX_meoh_e: Methanol exchange | Methanol <=> | extracellular space | - | - | -
EX_met_L_ala__L_e: Met L ala L exchange | Met L ala L C8H16N2O3S <=> | extracellular space | - | - | -
EX_met__L_e: L-Methionine exchange | L-Methionine <=> | extracellular space | - | - | -
EX_mg2_e: Mg exchange | Magnesium <=> | extracellular space | - | - | -
EX_mn2_e: Mn2+ exchange | Manganese <=> | extracellular space | - | - | -
EX_mobd_e: Molybdate exchange | Molybdate <=> | extracellular space | - | - | -
EX_mso3_e: Methanesulfonate exchange | Methanesulfonate <=> | extracellular space | - | - | -
EX_n2o_e: Nitrous oxide exchange | Nitrous oxide <=> | extracellular space | - | - | -
EX_nh4_e: Ammonia exchange | Ammonium <=> | extracellular space | - | - | -
EX_nmn_e: NMN exchange | NMN <=> | extracellular space | - | - | -
EX_no3_e: Nitrate exchange | Nitrate <=> | extracellular space | - | - | -
EX_no_e: Nitric oxide exchange | Nitric oxide <=> | extracellular space | - | - | -
EX_o2_e: O2 exchange | O2 <=> | extracellular space | - | - | -
EX_ocdcea_e: Octadecenoate (n-C18:1) exchange | Octadecenoate (n-C18:1) <=> | extracellular space | - | - | -
EX_octa_e: Octanoate (n-C8:0) exchange | Octanoate (n-C8:0) <=> | extracellular space | - | - | -
EX_orn_e: Ornithine exchange | Ornithine <=> | extracellular space | - | - | -
EX_pea_e: Phenylethyl alcohol exchange | Phenylethyl alcohol <=> | extracellular space | - | - | -
EX_phe__L_e: L-Phenylalanine exchange | L-Phenylalanine <=> | extracellular space | - | - | -
EX_pheme_e: Protoheme exchange | Protoheme <=> | extracellular space | - | - | -
EX_pi_e: Phosphate exchange | Phosphate <=> | extracellular space | - | - | -
EX_pnto__R_e: (R)-Pantothenate exchange | (R)-Pantothenate <=> | extracellular space | - | - | -
EX_ppap_e: Propanoyl phosphate exchange | Propanoyl phosphate <=> | extracellular space | - | - | -
EX_ppi_e: Diphosphate exchange | Diphosphate <=> | extracellular space | - | - | -
EX_pro__L_e: L-Proline exchange | L-Proline <=> | extracellular space | - | - | -
EX_prohisglu_e | Proline-histidine-glutamine tripeptide <=> | extracellular space | - | - | -
EX_ptrc_e: Putrescine exchange | Putrescine <=> | extracellular space | - | - | -
EX_pyovd_kt_e: Pyoverdine  P putida specific  exchange | Pyoverdine P putida specific <=> | extracellular space | - | - | -
EX_raffin_e: Raffinose exchange | Raffinose <=> | extracellular space | - | - | -
EX_rib__D_e: D-Ribose exchange | D-Ribose <=> | extracellular space | - | - | -
EX_ribflv_e: Riboflavin exchange | Riboflavin C17H20N4O6 <=> | extracellular space | - | - | -
EX_rmn_e: L-Rhamnose exchange | L-Rhamnose <=> | extracellular space | - | - | -
EX_salchs4_e: Salmochelin S4 exchange | Salmochelin-S4 <=> | extracellular space | - | - | -
EX_salchs4fe_e: Salmochelin S4 Fe III exchange | Salmochelin-S4-Fe-III <=> | extracellular space | - | - | -
EX_sbt__D_e: D-Sorbitol exchange | D-Sorbitol <=> | extracellular space | - | - | -
EX_sel_e: Selenate exchange | Selenate <=> | extracellular space | - | - | -
EX_ser__L_e: L-Serine exchange | L-Serine <=> | extracellular space | - | - | -
EX_serglugly_e | Serine-glutamine-glycine tripeptide <=> | extracellular space | - | - | -
EX_so3_e: Sulfite exchange | Sulfite <=> | extracellular space | - | - | -
EX_so4_e: Sulfate exchange | Sulfate <=> | extracellular space | - | - | -
EX_spmd_e: Spermidine exchange | Spermidine <=> | extracellular space | - | - | -
EX_stfrnA_e | Staphyloferrin A <=> | extracellular space | - | - | -
EX_stfrnB_e | Staphyloferrin B <=> | extracellular space | - | - | -
EX_succ_e: Succinate exchange | Succinate <=> | extracellular space | - | - | -
EX_sucr_e: Sucrose exchange | Sucrose <=> | extracellular space | - | - | -
EX_tartr__L_e: L-tartrate exchange | L-tartrate <=> | extracellular space | - | - | -
EX_taur_e: Taurine exchange | Taurine <=> | extracellular space | - | - | -
EX_tet_e: Tetrathionate exchange | Tetrathionate <=> | extracellular space | - | - | -
EX_tgt_e | Tagatose <=> | extracellular space | - | - | -
EX_thm_e: Thiamin exchange | Thiamin <=> | extracellular space | - | - | -
EX_thr__L_e: L-Threonine exchange | L-Threonine <=> | extracellular space | - | - | -
EX_thym_e: Thymine exchange | Thymine <=> | extracellular space | - | - | -
EX_tre_e: Trehalose exchange | Trehalose <=> | extracellular space | - | - | -
EX_trp__L_e: L-Tryptophan exchange | L-Tryptophan <=> | extracellular space | - | - | -
EX_tsul_e: Thiosulfate exchange | Thiosulfate <=> | extracellular space | - | - | -
EX_tyr__L_e: L-Tyrosine exchange | L-Tyrosine <=> | extracellular space | - | - | -
EX_uaccg_e | UDP-N-acetyl-3-O-(1-carboxyvinyl)-D-glucosamine <=> | extracellular space | - | - | -
EX_udcpdp_e: Undecaprenyl diphosphate exchange | Undecaprenyl diphosphate <=> | extracellular space | - | - | -
EX_udcpp_e: Undecaprenyl phosphate exchange | Undecaprenyl phosphate <=> | extracellular space | - | - | -
EX_val__L_e: L-Valine exchange | L-Valine <=> | extracellular space | - | - | -
EX_xyl__D_e: D-Xylose exchange | D-Xylose <=> | extracellular space | - | - | -
EX_zn2_e: Zinc exchange | Zinc <=> | extracellular space | - | - | -
ACHBS2: 2-aceto-2-hydroxybutanoate synthase | 2-(alpha-Hydroxyethyl)thiamine diphosphate + 2-Oxobutanoate => (S)-2-Aceto-2-hydroxybutanoate + H+ + Thiamine diphosphate | cytosol | - | c_000000004947_19907_21706__ and c_000000004947_21693_22190__ | -
ACLSa_1: Pyruvate acetaldehydetransferase (decarboxylating) | 2 H+ + Pyruvate + Thiamine diphosphate => 2-(alpha-Hydroxyethyl)thiamine diphosphate + CO2 | cytosol | - | c_000000004947_19907_21706__ and c_000000004947_21693_22190__ | -
ACLSb_1: Acetolactate synthase | 2-(alpha-Hydroxyethyl)thiamine diphosphate + Pyruvate => (S)-2-Acetolactate + H+ + Thiamine diphosphate | cytosol | - | c_000000004947_19907_21706__ and c_000000004947_21693_22190__ | -